Peptidoglycan biosynthesis in an organism or community that the file does not name
Subsystem of GFM_TBhypometabat3815_SEED_model (celawson87/reverseEcology), a genome-scale metabolic model of an organism or community that the file does not name. It holds 6 reactions and 4 genes.
The model file names no subsystems; reactions are grouped by the subsystem or pathway that their identifiers have in BiGG, VMH, KEGG or MetaCyc, so a group may be only a fragment of its pathway.

1. Undecaprenyl-diphosphate phosphohydrolase (rxn03901_c0), EC 3.6.1.27
   Bactoprenyl diphosphate + H2O → H+ + Phosphate + Undecaprenylphosphate  (cytosol_0)
   Genes: kb|g.234910.CDS.1427

2. UDPMurAc(oyl-L-Ala-D-gamma-Glu-L-Lys-D-Ala-D-Ala):undecaprenyl- (rxn03904_c0), EC 2.7.8.13
   UDP-N-acetylmuramoyl-L-alanyl-D-glutamyl-6-carboxy-L-lysyl-D-alanyl- D-alanine + Undecaprenylphosphate ⇌ Undecaprenyl-diphospho-N-acetylmuramoyl-L-alanyl-D-glutamyl-meso-2-6-diaminopimeloyl-D-alanyl-D-alanine + UMP  (cytosol_0)
   Genes: kb|g.234910.CDS.54

3. UDPMurAc(oyl-L-Ala-D-gamma-Glu-L-Lys-D-Ala-D-Ala):undecaprenyl- (rxn03903_c0), EC 2.7.8.13
   UDPMurAc(oyl-L-Ala-D-gamma-Glu-L-Lys-D-Ala-D-Ala) + Undecaprenylphosphate ⇌ UMP + MurAc(oyl-L-Ala-D-gamma-Glu-L-Lys-D-Ala-D-Ala)-diphospho- undecaprenol  (cytosol_0)
   Genes: kb|g.234910.CDS.54

4. UDP-N-acetylglucosamine-N-acetylmuramyl-(pentapeptide)pyrophosphoryl-undecaprenol N-acetylglucosamine transferase (rxn03933_c0), EC 2.4.1.227
   MurAc(oyl-L-Ala-D-gamma-Glu-L-Lys-D-Ala-D-Ala)-diphospho- undecaprenol + UDP-N-acetylglucosamine ⇌ UDP + Undecaprenyl-diphospho-N-acetylmuramoyl-(N-acetylglucosamine)-L-alanyl-gamma-D-glutamyl-L-lysyl-D-alanyl-D-alanine  (cytosol_0)
   Genes: kb|g.234910.CDS.85

5. Undecaprenyl-diphospho-N-acetylmuramoyl-(N-acetylglucosamine)- (rxn03407_c0), EC 6.3.1.2
   ATP + NH3 + Undecaprenyl-diphospho-N-acetylmuramoyl-(N-acetylglucosamine)-L-alanyl-gamma-D-glutamyl-L-lysyl-D-alanyl-D-alanine → H+ + Phosphate + Undecaprenyl-diphospho-N-acetylmuramoyl-(N-acetylglucosamine)-L-alanyl-D-isoglutaminyl-L-lysyl-D-alanyl-D-alanine + ADP  (cytosol_0)
   Genes: kb|g.234910.CDS.368

6. UDP-N-acetylglucosamine-N-acetylmuramyl-(pentapeptide)pyrophosphoryl-undecaprenol N-acetylglucosamine transferase (rxn03408_c0), EC 2.4.1.227
   Undecaprenyl-diphospho-N-acetylmuramoyl-L-alanyl-D-glutamyl-meso-2-6-diaminopimeloyl-D-alanyl-D-alanine + UDP-N-acetylglucosamine ⇌ UDP + Undecaprenyl-diphospho-N-acetylmuramoyl--N-acetylglucosamine-L-ala-D-glu-meso-2-6-diaminopimeloyl-D-ala-D-ala  (cytosol_0)
   Genes: kb|g.234910.CDS.85

Genes: kb|g.234910.CDS.368, kb|g.234910.CDS.1427, kb|g.234910.CDS.85, kb|g.234910.CDS.54